Generated by homology with MetaCyc database (JunGeng/Microbiota-D3): sucrose degradation IV (sucrose phosphorylase)
Organism: [Ruminococcus] lactaris ATCC 29176
3 reactions and 4 genes.

- ATP + beta-D-fructofuranose → ADP + beta-D-fructofuranose 6-phosphate + H+ in the system. fructokinase;ATP:D-fructose 6-phosphotransferase;manno(fructo)kinase (EC 2.7.1.4), encoded by WP_005608424.1 or NQ541_RS00585.
- D-glucose-6-phosphate ⇌ beta-D-fructofuranose 6-phosphate in the system. phosphohexose isomerase;phosphoglucose isomerase;glucose-6-phosphate isomerase;Glucose-6-phosphate isomerase;glucose 6-phosphate isomerase (EC 5.3.1.9), encoded by NQ541_RS00355.
- alpha-D-glucopyranose 1-phosphate ⇌ D-glucose-6-phosphate in the system. phosphoglucomutase;alpha-phosphoglucomutase (EC 5.4.2.2), encoded by NQ541_RS11040.